superpathwayofglyoxylatecycle in Zea mays
Subsystem of PlantCoreMetabolism v1.3.0 (sshameer/Sorghum), a genome-scale metabolic model of Zea mays. It holds 9 reactions and 35 genes.

reaction | equation | compartment | EC | gene rule | PMID
FUMHYDR-RXN:Fumarate hydratase | H2O + Fumarate ⇌ L-Malate | cytoplasm | 4.2.1.2 | Zm00001d048743 or Zm00001d029084 or Zm00001d029088 | -
MALATE-DEH-RXN:Malate dehydrogenase | NAD + L-Malate ⇌ H+ + OXALACETIC_ACID + NADH | cytoplasm | 1.1.1.37 | Zm00001d014030 or Zm00001d039089 or Zm00001d034241 or Zm00001d050409 or Zm00001d009640 or Zm00001d032695 or Zm00001d032187 or Zm00001d041243 or Zm00001d044042 or Zm00001d022229 or Zm00001d002741 or Zm00001d019330 | -
PEPCARBOXYKIN-RXN:Phosphoenolpyruvate carboxykinase (ATP) | 0.15 H+ + 0.35 aATP + 0.65 ATP + OXALACETIC_ACID → CARBON-DIOXIDE + 0.5 aADP + 0.5 ADP + PHOSPHO-ENOL-PYRUVATE | cytoplasm | 4.1.1.49 | Zm00001d008318 or Zm00001d018429 or Zm00001d026192 or Zm00001d029398 or Zm00001d047893 or Zm00001d028471 | -
SUCCINATE-DEHYDROGENASE-UBIQUINONE-RXN:Succinate dehydrogenase (ubiquinone) | UBIQUINONE [mitochondrion innermembrane interacting with cristal space] + Succinate [mitochondrion] → UBIQUINOL [mitochondrion innermembrane interacting with cristal space] + Fumarate [mitochondrion] | several | 1.3.5.1 | Zm00001d008855 or Zm00001d045520 or Zm00001d049691 or Zm00001d010491 or Zm00001d005695 or Zm00001d038435 or Zm00001d032588 or Zm00001d025385 or Zm00001d037899 or Zm00001d013526 or Zm00001d013966 or Zm00001d035054 or Zm00001d033554 or Zm00001d020354 | -
FUMHYDR-RXN:Fumarate hydratase | Fumarate + H2O ⇌ L-Malate | mitochondrion | 4.2.1.2 | Zm00001d048743 or Zm00001d029084 or Zm00001d029088 | -
MALATE-DEH-RXN:Malate dehydrogenase | L-Malate + NAD ⇌ NADH + H+ + OXALACETIC_ACID | mitochondrion | 1.1.1.37 | Zm00001d014030 or Zm00001d039089 or Zm00001d034241 or Zm00001d050409 or Zm00001d009640 or Zm00001d032695 or Zm00001d032187 or Zm00001d041243 or Zm00001d044042 or Zm00001d022229 or Zm00001d002741 or Zm00001d019330 | -
MALATE-DEH-RXN:Malate dehydrogenase | NAD + L-Malate ⇌ H+ + NADH + OXALACETIC_ACID | plastid | 1.1.1.37 | Zm00001d014030 or Zm00001d039089 or Zm00001d034241 or Zm00001d050409 or Zm00001d009640 or Zm00001d032695 or Zm00001d032187 or Zm00001d041243 or Zm00001d044042 or Zm00001d022229 or Zm00001d002741 or Zm00001d019330 | -
MALATE-DEH-RXN:Malate dehydrogenase | L-Malate + NAD ⇌ H+ + NADH + OXALACETIC_ACID | peroxisome | 1.1.1.37 | Zm00001d014030 or Zm00001d039089 or Zm00001d034241 or Zm00001d050409 or Zm00001d009640 or Zm00001d032695 or Zm00001d032187 or Zm00001d041243 or Zm00001d044042 or Zm00001d022229 or Zm00001d002741 or Zm00001d019330 | -
SUCCINATE-DEHYDROGENASE-UBIQUINONE-RXN:Succinate dehydrogenase (ubiquinone) | UBIQUINONE [mitochondrion innermembrane interacting with inter membrane space] + Succinate [mitochondrion] → Fumarate [mitochondrion] + UBIQUINOL [mitochondrion innermembrane interacting with inter membrane space] | several | 1.3.5.1 | Zm00001d008855 or Zm00001d045520 or Zm00001d049691 or Zm00001d010491 or Zm00001d005695 or Zm00001d038435 or Zm00001d032588 or Zm00001d025385 or Zm00001d037899 or Zm00001d013526 or Zm00001d013966 or Zm00001d035054 or Zm00001d033554 or Zm00001d020354 | -

Genes: Zm00001d048743, Zm00001d029084, Zm00001d029088, Zm00001d008318, Zm00001d018429, Zm00001d026192, Zm00001d029398, Zm00001d047893, Zm00001d028471, Zm00001d008855, Zm00001d045520, Zm00001d049691, Zm00001d010491, Zm00001d005695, Zm00001d038435, Zm00001d032588, Zm00001d025385, Zm00001d037899, Zm00001d013526, Zm00001d013966, Zm00001d035054, Zm00001d033554, Zm00001d020354, Zm00001d014030, Zm00001d039089, Zm00001d034241, Zm00001d050409, Zm00001d009640, Zm00001d032695, Zm00001d032187, Zm00001d041243, Zm00001d044042, Zm00001d022229, Zm00001d002741, Zm00001d019330